Cellular response to anaerobic conditions in Saccharomyces cerevisiae S288C
Subsystem of The Consensus Genome-Scale Metabolic Model of Yeast (uditakankananonononono/weird-11-ai-evolved-biofactories), a genome-scale metabolic model of Saccharomyces cerevisiae S288C. It holds 3 reactions and 2 genes.

1. soluble fumarate reductase (r_0455), EC 1.3.1.6
   FADH2 + fumarate ⇌ FAD + H+ + succinate  (cytoplasm)
   Genes: FRD1
   Evidence: PMID 22672422
   Note: model.S(601,351) curated (PR #222)

2. fumarate reductase (FMN) (r_1000), EC 1.3.1.6
   FMNH2 + fumarate ⇌ FMN + H+ + succinate  (cytoplasm)
   Genes: FRD1
   Evidence: PMID 22672422, 12393208
   Note: MetaNetX ID curated (PR #220) | alternative MetaNetX ID MNXR99636 (PR #220) | model.S(601,767) curated (PR #222)

3. succinate:NAD+ oxidoreductase (r_4264), EC 1.3.1.6
   fumarate + H+ + NADH → NAD + succinate  (mitochondrion)
   Genes: OSM1
   Note: added after new annotation (PR #142) | rxnDirection curated (PR #227)

Genes: FRD1, OSM1